One subsystem of Path2Models BMID000000141871, a genome-scale metabolic model of Xenorhabdus bovienii (strain SS-2004): 6 reactions and 6 genes.
The model assigns no subsystems; reactions are grouped by the KEGG pathway of their KEGG reaction, so a group may be only a fragment of its pathway. Arrows are two-way because the pipeline did not curate directions.

reaction | equation | compartment | EC | gene rule | PMID
(S)-3-Hydroxybutanoyl-CoA hydro-lyase | H2O + crotonoyl-CoA(4-) <-> (S)-3-hydroxybutanoyl-CoA(4-) | intracellular | 4.2.1.-, 4.2.1.116, 4.2.1.17, 4.2.1.55 | XBJ1_0122 or XBJ1_0517 or XBJ1_2992 | -
4-Nitrophenyl phosphate phosphohydrolase | H2O + 4-nitrophenyl phosphate <-> H(+) + 4-nitrophenolate + phosphate | intracellular | 3.1.3.1, 3.1.3.2, 3.1.3.41 | XBJ1_0800 | -
R05421 | H2O + parathion <-> 2 H(+) + diethylthiophosphate + 4-nitrophenolate | intracellular | 3.1.8.1 | MetaCyc_GHLH_130_MONOMER | -
R05486 | H2O + diethylthiophosphate <-> H(+) + diethylphosphate + hydrogen sulfide | intracellular | - | - | -
R05548 | H2O + paraoxon <-> 2 H(+) + diethylphosphate + 4-nitrophenolate | intracellular | 3.1.8.1 | MetaCyc_GHLH_130_MONOMER | -
Benzoyl phosphate phosphohydrolase | H2O + Benzoyl phosphate <-> 2 H(+) + benzoate + phosphate | intracellular | 3.6.1.7 | XBJ1_0762 | -

Genes: XBJ1_0122, XBJ1_0517, XBJ1_2992, XBJ1_0800, XBJ1_0762, MetaCyc_GHLH_130_MONOMER

Subsystem: Aminobenzoate degradation